Glucosinolate biosynthesis in Nocardia niigatensis NBRC 100131
Subsystem of 1206733.4 (emmamglass/ProbioticsAndWomensHealth), a genome-scale metabolic model of Nocardia niigatensis NBRC 100131. It holds 6 reactions and 1 gene.
The model file names no subsystems; reactions are grouped by the subsystem or pathway that their identifiers have in BiGG, VMH, KEGG or MetaCyc, so a group may be only a fragment of its pathway.
The model names genes by KEGG entries, such as nsr:NS506_06555. These are probably homologs, not this organism's own genes.

- 2-(2'-Methylthio)ethylmalate ⇌ 3-(2'-Methylthio)ethylmalate in the cytosol. 2-(2'-methylthio)ethylmalate hydroxymutase (EC 5.4.4.-), encoded by nsr:NS506_06555.
- 2-(7'-Methylthio)heptylmalate ⇌ 3-(7'-Methylthio)heptylmalate in the cytosol. 2-(3'-methylthio)heptylmalate hydroxymutase (EC 5.4.4.-), encoded by nsr:NS506_06555.
- 2-(4'-Methylthio)butylmalate ⇌ 3-(4'-Methylthio)butylmalate in the cytosol. 2-(3'-methylthio)butylmalate hydroxymutase (EC 5.4.4.-), encoded by nsr:NS506_06555.
- 2-(5'-Methylthio)pentylmalate ⇌ 3-(5'-Methylthio)pentylmalate in the cytosol. 2-(3'-methylthio)pentylmalate hydroxymutase (EC 5.4.4.-), encoded by nsr:NS506_06555.
- 2-(6'-Methylthio)hexylmalate ⇌ 3-(6'-Methylthio)hexylmalate in the cytosol. 2-(3'-methylthio)hexylmalate hydroxymutase (EC 5.4.4.-), encoded by nsr:NS506_06555.
- 2-(3'-Methylthio)propylmalate ⇌ 3-(3'-Methylthio)propylmalate in the cytosol. 2-(3'-methylthio)propylmalate hydroxymutase (EC 5.4.4.-), encoded by nsr:NS506_06555.